AGORA2 Staphylococcus aureus M0695: Arginine and proline metabolism
Organism: Staphylococcus aureus M0695
24 reactions and 25 genes.

1. 5-deoxyadenosine nuclosidase
   5-Deoxyadenosine + H2O → 5-deoxyribose + Adenine  (cytosol)

2. acetylornithine transaminase, EC 2.6.1.11
   N(2)-acetyl-L-ornithine + 2-Oxoglutarate ⇌ 2-acetamido-5-oxopentanoate + L-glutamate  (cytosol)
   Genes: 1213725.3.132_7.peg

3. ornithine transacetylase, EC 2.3.1.35
   N(2)-acetyl-L-ornithine + L-glutamate ⇌ N-acetyl-L-glutamate(2-) + Ornithine  (cytosol)
   Genes: 1213725.3.1949_17.peg

4. acetylglutamate kinase, EC 2.7.2.8
   N-acetyl-L-glutamate(2-) + ATP → N-acetyl-L-gamma-glutamyl phosphate(3-) + ADP  (cytosol)
   Genes: 1213725.3.131_19_1.peg

5. ornithine transaminase, EC 2.6.1.13
   2-Oxoglutarate + Ornithine → L-Glutamate 5-semialdehyde + L-glutamate  (cytosol)
   Genes: B461_RS04815

6. Adenosylmethionine Decarboxylase, EC 4.1.1.50
   S-Adenosyl-L-methionine + H+ → S-Adenosylmethioninamine + CO2  (cytosol)

7. allophanate hydrolase, EC 3.5.1.54
   Allophanate + H2O + 3 H+ → 2 CO2 + 2 Ammonium  (cytosol)
   Genes: (B461_RS15615 or B461_RS11570) and (B461_RS15610 or B461_RS11575)

8. amidase, EC 3.5.1.4
   4-Guanidinobutanamide + H2O → 4-Guanidinobutanoate + Ammonium  (cytosol)
   Genes: B461_RS05905

9. amidase, EC 3.5.1.4
   H2O + 2-Phenylacetamide → Ammonium + phenylacetate  (cytosol)
   Genes: B461_RS05905

10. amidase, EC 3.5.1.4
   Acetamide + H2O → Acetate + Ammonium  (cytosol)
   Genes: B461_RS05905

11. amidase, EC 3.5.1.4
   Acrylamide + H2O → acrylate + Ammonium  (cytosol)
   Genes: B461_RS05905

12. Arginine deiminase, EC 3.5.3.6
   L-arginine + H2O → L-citrulline + Ammonium  (cytosol)
   Genes: B461_RS08860

13. arginine decarboxylase, EC 4.1.1.19
   L-arginine + H+ → agmatinium(2+) + CO2  (cytosol)
   Genes: B461_RS10315

14. agmatinase, EC 3.5.3.11
   agmatinium(2+) + H2O → Putrescine + Urea  (cytosol)

15. urease, EC 3.5.1.5
   H2O + 2 H+ + Urea → CO2 + 2 Ammonium  (cytosol)
   Genes: (B461_RS07170 and B461_RS07175 and B461_RS07180) or (B461_RS07195 and B461_RS07185 and B461_RS07190 and B461_RS07200)

16. Carbamate kinase, EC 2.7.2.2
   ATP + CO2 + Ammonium ⇌ ADP + Carbamoyl phosphate + 2 H+  (cytosol)
   Genes: B461_RS13450 or B461_RS08845

17. L-Erythro-4-Hydroxyglutamate:2-Oxoglutarate Aminotransferase, EC 2.6.1.1
   2-Oxoglutarate + erythro-4-hydroxy-L-glutamate(1-) → 4-hydroxy-2-oxoglutarate(2-) + L-glutamate  (cytosol)
   Genes: B461_RS17385

18. methylthioadenosine nucleosidase, EC 3.2.2.16
   5-Methylthioadenosine + H2O → 5-Methylthio-D-ribose + Adenine  (cytosol)
   Genes: B461_RS15565 and B461_RS15565

19. Nitric Oxide Synthase (Intermediate Forming), EC 1.14.13.39
   L-arginine + H+ + NADPH + O2 → H2O + NADP+ + N-(omega)-Hydroxyarginine  (cytosol)
   Genes: B461_RS17280

20. N-(omega)-Hydroxyarginine,NADPH:oxygen oxidoreductase (nitric-oxide-forming), EC 1.14.13.165
   NADPH + 2 N-(omega)-Hydroxyarginine + 2 O2 → 2 L-citrulline + 2 H2O + H+ + NADP+ + 2 Nitric oxide  (cytosol)
   Genes: B461_RS17280

21. L-ProlineNADP+ 5-oxidoreductase, EC 1.5.1.2
   NADP+ + L-proline ⇌ 1-Pyrroline-5-carboxylate + 2 H+ + NADPH  (cytosol)
   Genes: B461_RS15100

22. L-ProlineNAD+ 5-Oxidoreductase, EC 1.5.1.2, 1.5.99.8
   NAD+ + L-proline → 1-Pyrroline-5-carboxylate + 2 H+ + NADH  (cytosol)
   Genes: B461_RS15100

23. Proline Dehydrogenase, EC 1.5.-.-, 1.5.99.8
   FAD + L-proline → 1-Pyrroline-5-carboxylate + FADH2 + H+  (cytosol)
   Genes: B461_RS16360

24. Proline dehydrogenase (trans-4-Hydroxy-L-proline), EC 1.5.99.8
   trans-4-hydroxy-L-proline + FAD ⇌ L-1-Pyrroline-3-hydroxy-5-carboxylate + FADH2 + H+  (cytosol)
   Genes: B461_RS16360

Genes: 1213725.3.131_19_1.peg, 1213725.3.132_7.peg, B461_RS15615, B461_RS11570, B461_RS15610, B461_RS11575, B461_RS05905, B461_RS08860, B461_RS10315, B461_RS13450, B461_RS08845, B461_RS17385, B461_RS15565, B461_RS17280, B461_RS04815, 1213725.3.1949_17.peg, B461_RS15100, B461_RS16360, B461_RS07170, B461_RS07175, B461_RS07180, B461_RS07195, B461_RS07185, B461_RS07190, B461_RS07200